Histidine metabolism in Corynebacterium diphtheriae (strain 31A)
Subsystem of Path2Models BMID000000141364, a genome-scale metabolic model of Corynebacterium diphtheriae (strain 31A). It holds 10 reactions and 22 genes.
The model assigns no subsystems; reactions are grouped by the KEGG pathway of their KEGG reaction, so a group may be only a fragment of its pathway. Arrows are two-way because the pipeline did not curate directions.

- ATP + 5-phosphoribosyl diphosphate ⇌ diphosphate(3-) + 1-(5-phospho-D-ribosyl)-ATP in the intracellular. 1-(5-phospho-D-ribosyl)-ATP:diphosphate phospho-alpha-D-ribosyl-transferase (EC 2.4.2.17), encoded by CD31A_1267 or MetaCyc_GH9X_1297_MONOMER.
- H(+) + diphosphate(3-) + 1-(5-phosphoribosyl)-5'-AMP ⇌ 1-(5-phospho-D-ribosyl)-ATP + H2O in the intracellular. Phosphoribosyl-ATP pyrophosphohydrolase (EC 3.6.1.31), encoded by CD31A_1268 or MetaCyc_GH9X_1298_MONOMER.
- 3-(imidazol-4-yl)-2-oxopropyl phosphate(2-) + L-glutamate ⇌ L-histidinol phosphate(1-) + 2-oxoglutarate in the intracellular. 5-Amino-2-oxopentanoate:2-oxoglutarate aminotransferase (EC 2.6.1.9), encoded by CD31A_0180 or CD31A_1581 or CD31A_1688 or MetaCyc_GH9X_1613_MONOMER.
- L-histidinol(1+) + phosphate ⇌ L-histidinol phosphate(1-) + H2O in the intracellular. L-Histidinol-phosphate phosphohydrolase (EC 3.1.3.15), encoded by CD31A_0775 or MetaCyc_GH9X_792_MONOMER.
- 3-(imidazol-4-yl)-2-oxopropyl phosphate(2-) + H2O ⇌ D-erythro-1-(imidazol-4-yl)glycerol 3-phosphate(2-) in the intracellular. D-erythro-1-(Imidazol-4-yl)glycerol 3-phosphate hydro-lyase (EC 4.2.1.19), encoded by CD31A_1580 or MetaCyc_GH9X_1612_MONOMER.
- H(+) + D-erythro-1-(imidazol-4-yl)glycerol 3-phosphate(2-) + 5-amino-1-(5-phospho-D-ribosyl)imidazole-4-carboxamide(2-) + L-glutamate ⇌ 5-[(5-phospho-1-deoxy-D-ribulos-1-ylimino)methylamino]-1-(5-phospho-D-ribosyl)imidazole-4-carboxamide + L-glutamine zwitterion in the intracellular. R04558 (EC 2.4.2.-, 4.1.3.-), encoded by CD31A_1574 or CD31A_1577 or MetaCyc_GH9X_1606_MONOMER or MetaCyc_GH9X_1609_MONOMER.
- 1-(5-phospho-D-ribosyl)-5-[(5-phospho-D-ribosylamino)methylideneamino]imidazole-4-carboxamide(4-) ⇌ 5-[(5-phospho-1-deoxy-D-ribulos-1-ylimino)methylamino]-1-(5-phospho-D-ribosyl)imidazole-4-carboxamide in the intracellular. N-(5'-Phospho-D-ribosylformimino)-5-amino-1- (5''-phospho-D-ribosyl)-4-imidazolecarboxamide ketol-isomerase (EC 5.3.1.16), encoded by CD31A_1576 or MetaCyc_GH9X_1608_MONOMER.
- 1-(5-phospho-D-ribosyl)-5-[(5-phospho-D-ribosylamino)methylideneamino]imidazole-4-carboxamide(4-) ⇌ 1-(5-phosphoribosyl)-5'-AMP + H2O in the intracellular. 1-(5-phospho-D-ribosyl)-AMP 1,6-hydrolase (EC 3.5.4.19), encoded by CD31A_1573 or MetaCyc_GH9X_1605_MONOMER.
- H2O + L-histidinal + NAD(+) ⇌ 2 H(+) + NADH(2-) + L-histidine zwitterion in the intracellular. L-histidinal:NAD+ oxidoreductase (EC 1.1.1.23), encoded by CD31A_1582 or MetaCyc_GH9X_1614_MONOMER.
- H(+) + NADH(2-) + L-histidinal ⇌ L-histidinol(1+) + NAD(+) in the intracellular. L-Histidinol:NAD+ oxidoreductase (EC 1.1.1.23), encoded by CD31A_1582 or MetaCyc_GH9X_1614_MONOMER.

Genes: CD31A_1267, MetaCyc_GH9X_1297_MONOMER, CD31A_1582, MetaCyc_GH9X_1614_MONOMER, CD31A_0775, MetaCyc_GH9X_792_MONOMER, CD31A_0180, CD31A_1581, CD31A_1688, MetaCyc_GH9X_1613_MONOMER, CD31A_1580, MetaCyc_GH9X_1612_MONOMER, CD31A_1576, MetaCyc_GH9X_1608_MONOMER, CD31A_1573, MetaCyc_GH9X_1605_MONOMER, CD31A_1268, MetaCyc_GH9X_1298_MONOMER, CD31A_1574, CD31A_1577, MetaCyc_GH9X_1606_MONOMER, MetaCyc_GH9X_1609_MONOMER